B_fragilis_HM_709 (behzadk/ParaGEM): Aromatic Compound degradation
Organism: an organism or community that the file does not name
3 reactions.
The model file names no subsystems; reactions are grouped by the subsystem or pathway that their identifiers have in BiGG, VMH, KEGG or MetaCyc, so a group may be only a fragment of its pathway.

1. Benzoylsuccinyl-CoA thiolase (BSCT)
   CoA + 4 H+ + O-Succinylbenzoyl-CoA <=> Succinyl-CoA + Benzoyl-CoA  (cytosol)

2. Succinyl:4-hydroxybenzoate CoA transferase (SUCBZT2)
   4-Hydroxybenzoate + Succinyl-CoA <=> Succinate + 4 hydroxybenoyl CoA  (cytosol)

3. 4-hydroxybenzoylCoA reducatse (4HBZR)
   6 H+ + 4 hydroxybenoyl CoA + Ferredoxin (reduced form 4:2) => H2O + Benzoyl-CoA + Ferredoxin (oxidized form 4:2)  (cytosol)